AGORA2 Escherichia coli HM27: Nucleotide sugar metabolism
Organism: Escherichia coli HM27
6 reactions and 19 genes.

1. GTP:alpha-D-glucose-1-phosphate guanylyltransferase (AGPGT)
   D-Glucose 1-phosphate + GTP + H+ -> GDP-glucose + Diphosphate  (cytosol)
   Genes: HM27_RS21980 or WP_000011612.1

2. CDP-3,6-dideoxy-D-glucose 2-epimerase (DDOGE)
   CDP-3,6-dideoxy-D-glucose <-> CDP-3,6-dideoxy-D-mannose  (cytosol)
   Genes: WP_000734424.1 or WP_000866670.1 or HM27_RS05110 or HM27_RS24120

3. ADP:glucose-1-phosphate adenylyltransferase (G1PAT)
   ADP + D-Glucose 1-phosphate + H+ <-> ADP alpha-D-glucoside(2-) + phosphate  (cytosol)
   Genes: WP_001090361.1

4. Glucose-1-Phosphate Thymidylyltransferase (G1PTT), EC 2.7.7.24
   dTTP + D-Glucose 1-phosphate + H+ -> dTDP-glucose(2-) + Diphosphate  (cytosol)
   Genes: HM27_RS06810 or HM27_RS25655 or HM27_RS22155 or WP_000166786.1 or HM27_RS14780 or WP_000857506.1

5. DTDPglucose 4, 6-Dehydratase (TDPGDH), EC 4.2.1.46
   dTDP-glucose(2-) -> dTDP-4-dehydro-6-deoxy-alpha-D-glucose(2-) + H2O  (cytosol)
   Genes: WP_000699467.1 or HM27_RS22165 or WP_000699425.1 or HM27_RS14770

6. ATP:D-ribose-5-phosphate 1-phosphotransferase (R5PPT)
   ATP + alpha-D-Ribose 5-phosphate <-> ADP + H+ + D-Ribose 1,5-bisphosphate  (cytosol)
   Genes: WP_000068076.1 or HM27_RS25205